One subsystem of Model Exported from COBRA Toolbox (emilpaulitz/PCM), a genome-scale metabolic model of an organism or community that the file does not name: 1302 reactions and 102 genes (part 10 of 19).

reaction | equation | compartment | EC | gene rule | PMID
photosystem II | 2 H2O, water [chloroplast] + 4 H+, proton [chloroplast] + 4 Photon [chloroplast] + 2 Plastoquinone-9 [chloroplast] -> O2, oxygen [chloroplast] + 4 H+, proton [thylakoidLumen] + 2 Plastoquinol-9 [chloroplast] | several | 1.10.3.9 | ATZin9_CG10040 and ATZin9_CG10200 and ATZin9_CG10930 and ATZin9_CG10940 and AtCg00070 and AtCg00080 and AtCg00220 and AtCg00270 and AtCg00300 and AtCg00550 and AtCg00560 and AtCg00570 and AtCg00580 and AtCg00690 and AtCg00700 and ATZin9_1G15510 and ATZin9_1G42340 and ATZin9_1G59980 and ATZin9_1G70640 and ATZin9_2G15290 and ATZin9_2G30920 and ATZin9_3G30300 and ATZin9_4G14790 and ATZin9_5G64690 | -
photosystem II | 2 H2O, water [chloroplast] + 4 H+, proton [chloroplast] + 4 Photon [chloroplast] + 2 Plastoquinone-9 [chloroplast] -> O2, oxygen [chloroplast] + 4 H+, proton [thylakoidLumen] + 2 Plastoquinol-9 [chloroplast] | several | 1.10.3.9 | ATZin9_CG10140 and ATZin9_CG10200 and ATZin9_CG10860 and ATZin9_CG10870 and AtCg00070 and AtCg00080 and AtCg00220 and AtCg00270 and AtCg00300 and AtCg00550 and AtCg00560 and AtCg00570 and AtCg00580 and AtCg00690 and AtCg00700 and ATZin9_1G15510 and ATZin9_1G42340 and ATZin9_1G59980 and ATZin9_1G70640 and ATZin9_2G15290 and ATZin9_2G30920 and ATZin9_3G30300 and ATZin9_4G14790 and ATZin9_5G64690 | -
photosystem II | 2 H2O, water [chloroplast] + 4 H+, proton [chloroplast] + 4 Photon [chloroplast] + 2 Plastoquinone-9 [chloroplast] -> O2, oxygen [chloroplast] + 4 H+, proton [thylakoidLumen] + 2 Plastoquinol-9 [chloroplast] | several | 1.10.3.9 | ATZin9_CG10440 and ATZin9_CG10550 and ATZin9_CG10930 and ATZin9_CG11140 and AtCg00070 and AtCg00080 and AtCg00220 and AtCg00270 and AtCg00300 and AtCg00550 and AtCg00560 and AtCg00570 and AtCg00580 and AtCg00690 and AtCg00700 and ATZin9_1G15510 and ATZin9_1G42340 and ATZin9_1G59980 and ATZin9_1G70640 and ATZin9_2G15290 and ATZin9_2G30920 and ATZin9_3G30300 and ATZin9_4G28790 and ATZin9_5G64690 | -
photosystem II | 2 H2O, water [chloroplast] + 4 H+, proton [chloroplast] + 4 Photon [chloroplast] + 2 Plastoquinone-9 [chloroplast] -> O2, oxygen [chloroplast] + 4 H+, proton [thylakoidLumen] + 2 Plastoquinol-9 [chloroplast] | several | 1.10.3.9 | ATZin9_CG10140 and ATZin9_CG10200 and ATZin9_CG10800 and ATZin9_CG10930 and AtCg00070 and AtCg00080 and AtCg00220 and AtCg00270 and AtCg00300 and AtCg00550 and AtCg00560 and AtCg00570 and AtCg00580 and AtCg00690 and AtCg00700 and ATZin9_1G15510 and ATZin9_1G42340 and ATZin9_1G59980 and ATZin9_1G70640 and ATZin9_2G15290 and ATZin9_2G30920 and ATZin9_3G30300 and ATZin9_4G14790 and ATZin9_5G64690 | -
photosystem II | 2 H2O, water [chloroplast] + 4 H+, proton [chloroplast] + 4 Photon [chloroplast] + 2 Plastoquinone-9 [chloroplast] -> O2, oxygen [chloroplast] + 4 H+, proton [thylakoidLumen] + 2 Plastoquinol-9 [chloroplast] | several | 1.10.3.9 | ATZin9_CG10140 and ATZin9_CG10200 and ATZin9_CG10790 and ATZin9_CG10940 and AtCg00070 and AtCg00080 and AtCg00220 and AtCg00270 and AtCg00300 and AtCg00550 and AtCg00560 and AtCg00570 and AtCg00580 and AtCg00690 and AtCg00700 and ATZin9_1G15510 and ATZin9_1G42340 and ATZin9_1G59980 and ATZin9_1G70640 and ATZin9_2G15290 and ATZin9_2G30920 and ATZin9_3G30300 and ATZin9_4G14790 and ATZin9_5G64690 | -
photosystem II | 2 H2O, water [chloroplast] + 4 H+, proton [chloroplast] + 4 Photon [chloroplast] + 2 Plastoquinone-9 [chloroplast] -> O2, oxygen [chloroplast] + 4 H+, proton [thylakoidLumen] + 2 Plastoquinol-9 [chloroplast] | several | 1.10.3.9 | ATZin9_CG10040 and ATZin9_CG10440 and ATZin9_CG10790 and ATZin9_CG10800 and AtCg00070 and AtCg00080 and AtCg00220 and AtCg00270 and AtCg00300 and AtCg00550 and AtCg00560 and AtCg00570 and AtCg00580 and AtCg00690 and AtCg00700 and ATZin9_1G15510 and ATZin9_1G42340 and ATZin9_1G59980 and ATZin9_1G70640 and ATZin9_2G15290 and ATZin9_2G30920 and ATZin9_3G30300 and ATZin9_4G14790 and ATZin9_5G64690 | -
photosystem II | 2 H2O, water [chloroplast] + 4 H+, proton [chloroplast] + 4 Photon [chloroplast] + 2 Plastoquinone-9 [chloroplast] -> O2, oxygen [chloroplast] + 4 H+, proton [thylakoidLumen] + 2 Plastoquinol-9 [chloroplast] | several | 1.10.3.9 | ATZin9_CG10140 and ATZin9_CG10440 and ATZin9_CG10550 and ATZin9_CG10930 and AtCg00070 and AtCg00080 and AtCg00220 and AtCg00270 and AtCg00300 and AtCg00550 and AtCg00560 and AtCg00570 and AtCg00580 and AtCg00690 and AtCg00700 and ATZin9_1G15510 and ATZin9_1G42340 and ATZin9_1G59980 and ATZin9_1G70640 and ATZin9_2G15290 and ATZin9_2G30920 and ATZin9_3G30300 and ATZin9_4G14790 and ATZin9_5G64690 | -
photosystem II | 2 H2O, water [chloroplast] + 4 H+, proton [chloroplast] + 4 Photon [chloroplast] + 2 Plastoquinone-9 [chloroplast] -> O2, oxygen [chloroplast] + 4 H+, proton [thylakoidLumen] + 2 Plastoquinol-9 [chloroplast] | several | 1.10.3.9 | ATZin9_CG10140 and ATZin9_CG10440 and ATZin9_CG10540 and ATZin9_CG10940 and AtCg00070 and AtCg00080 and AtCg00220 and AtCg00270 and AtCg00300 and AtCg00550 and AtCg00560 and AtCg00570 and AtCg00580 and AtCg00690 and AtCg00700 and ATZin9_1G15510 and ATZin9_1G42340 and ATZin9_1G59980 and ATZin9_1G70640 and ATZin9_2G15290 and ATZin9_2G30920 and ATZin9_3G30300 and ATZin9_4G14790 and ATZin9_5G64690 | -
photosystem II | 2 H2O, water [chloroplast] + 4 H+, proton [chloroplast] + 4 Photon [chloroplast] + 2 Plastoquinone-9 [chloroplast] -> O2, oxygen [chloroplast] + 4 H+, proton [thylakoidLumen] + 2 Plastoquinol-9 [chloroplast] | several | 1.10.3.9 | ATZin9_CG10200 and ATZin9_CG10320 and ATZin9_CG10330 and ATZin9_CG11200 and AtCg00070 and AtCg00080 and AtCg00220 and AtCg00270 and AtCg00300 and AtCg00550 and AtCg00560 and AtCg00570 and AtCg00580 and AtCg00690 and AtCg00700 and ATZin9_1G15510 and ATZin9_1G42340 and ATZin9_1G59980 and ATZin9_1G70640 and ATZin9_2G15290 and ATZin9_2G30920 and ATZin9_3G30300 and ATZin9_4G14790 and ATZin9_5G64690 | -
photosystem II | 2 H2O, water [chloroplast] + 4 H+, proton [chloroplast] + 4 Photon [chloroplast] + 2 Plastoquinone-9 [chloroplast] -> O2, oxygen [chloroplast] + 4 H+, proton [thylakoidLumen] + 2 Plastoquinol-9 [chloroplast] | several | 1.10.3.9 | ATZin9_CG10040 and ATZin9_CG10200 and ATZin9_CG10870 and ATZin9_CG10930 and AtCg00070 and AtCg00080 and AtCg00220 and AtCg00270 and AtCg00300 and AtCg00550 and AtCg00560 and AtCg00570 and AtCg00580 and AtCg00690 and AtCg00700 and ATZin9_1G15510 and ATZin9_1G42340 and ATZin9_1G59980 and ATZin9_1G70640 and ATZin9_2G15290 and ATZin9_2G30920 and ATZin9_3G30300 and ATZin9_4G14790 and ATZin9_5G64690 | -
photosystem II | 2 H2O, water [chloroplast] + 4 H+, proton [chloroplast] + 4 Photon [chloroplast] + 2 Plastoquinone-9 [chloroplast] -> O2, oxygen [chloroplast] + 4 H+, proton [thylakoidLumen] + 2 Plastoquinol-9 [chloroplast] | several | 1.10.3.9 | ATZin9_CG10040 and ATZin9_CG10200 and ATZin9_CG10860 and ATZin9_CG10940 and AtCg00070 and AtCg00080 and AtCg00220 and AtCg00270 and AtCg00300 and AtCg00550 and AtCg00560 and AtCg00570 and AtCg00580 and AtCg00690 and AtCg00700 and ATZin9_1G15510 and ATZin9_1G42340 and ATZin9_1G59980 and ATZin9_1G70640 and ATZin9_2G15290 and ATZin9_2G30920 and ATZin9_3G30300 and ATZin9_4G14790 and ATZin9_5G64690 | -
photosystem II | 2 H2O, water [chloroplast] + 4 H+, proton [chloroplast] + 4 Photon [chloroplast] + 2 Plastoquinone-9 [chloroplast] -> O2, oxygen [chloroplast] + 4 H+, proton [thylakoidLumen] + 2 Plastoquinol-9 [chloroplast] | several | 1.10.3.9 | ATZin9_CG10140 and ATZin9_CG10200 and ATZin9_CG10800 and ATZin9_CG10860 and AtCg00070 and AtCg00080 and AtCg00220 and AtCg00270 and AtCg00300 and AtCg00550 and AtCg00560 and AtCg00570 and AtCg00580 and AtCg00690 and AtCg00700 and ATZin9_1G15510 and ATZin9_1G42340 and ATZin9_1G59980 and ATZin9_1G70640 and ATZin9_2G15290 and ATZin9_2G30920 and ATZin9_3G30300 and ATZin9_4G14790 and ATZin9_5G64690 | -
photosystem II | 2 H2O, water [chloroplast] + 4 H+, proton [chloroplast] + 4 Photon [chloroplast] + 2 Plastoquinone-9 [chloroplast] -> O2, oxygen [chloroplast] + 4 H+, proton [thylakoidLumen] + 2 Plastoquinol-9 [chloroplast] | several | 1.10.3.9 | ATZin9_CG10140 and ATZin9_CG10200 and ATZin9_CG10790 and ATZin9_CG10870 and AtCg00070 and AtCg00080 and AtCg00220 and AtCg00270 and AtCg00300 and AtCg00550 and AtCg00560 and AtCg00570 and AtCg00580 and AtCg00690 and AtCg00700 and ATZin9_1G15510 and ATZin9_1G42340 and ATZin9_1G59980 and ATZin9_1G70640 and ATZin9_2G15290 and ATZin9_2G30920 and ATZin9_3G30300 and ATZin9_4G14790 and ATZin9_5G64690 | -
photosystem II | 2 H2O, water [chloroplast] + 4 H+, proton [chloroplast] + 4 Photon [chloroplast] + 2 Plastoquinone-9 [chloroplast] -> O2, oxygen [chloroplast] + 4 H+, proton [thylakoidLumen] + 2 Plastoquinol-9 [chloroplast] | several | 1.10.3.9 | ATZin9_CG10440 and ATZin9_CG10540 and ATZin9_CG10940 and ATZin9_CG11140 and AtCg00070 and AtCg00080 and AtCg00220 and AtCg00270 and AtCg00300 and AtCg00550 and AtCg00560 and AtCg00570 and AtCg00580 and AtCg00690 and AtCg00700 and ATZin9_1G15510 and ATZin9_1G42340 and ATZin9_1G59980 and ATZin9_1G70640 and ATZin9_2G15290 and ATZin9_2G30920 and ATZin9_3G30300 and ATZin9_4G28790 and ATZin9_5G64690 | -
photosystem II | 2 H2O, water [chloroplast] + 4 H+, proton [chloroplast] + 4 Photon [chloroplast] + 2 Plastoquinone-9 [chloroplast] -> O2, oxygen [chloroplast] + 4 H+, proton [thylakoidLumen] + 2 Plastoquinol-9 [chloroplast] | several | 1.10.3.9 | ATZin9_CG10200 and ATZin9_CG10320 and ATZin9_CG10330 and ATZin9_CG11140 and AtCg00070 and AtCg00080 and AtCg00220 and AtCg00270 and AtCg00300 and AtCg00550 and AtCg00560 and AtCg00570 and AtCg00580 and AtCg00690 and AtCg00700 and ATZin9_1G15510 and ATZin9_1G42340 and ATZin9_1G59980 and ATZin9_1G70640 and ATZin9_2G15290 and ATZin9_2G30920 and ATZin9_3G30300 and ATZin9_4G14790 and ATZin9_5G64690 | -
photosystem II | 2 H2O, water [chloroplast] + 4 H+, proton [chloroplast] + 4 Photon [chloroplast] + 2 Plastoquinone-9 [chloroplast] -> O2, oxygen [chloroplast] + 4 H+, proton [thylakoidLumen] + 2 Plastoquinol-9 [chloroplast] | several | 1.10.3.9 | ATZin9_CG10140 and ATZin9_CG10440 and ATZin9_CG10550 and ATZin9_CG10860 and AtCg00070 and AtCg00080 and AtCg00220 and AtCg00270 and AtCg00300 and AtCg00550 and AtCg00560 and AtCg00570 and AtCg00580 and AtCg00690 and AtCg00700 and ATZin9_1G15510 and ATZin9_1G42340 and ATZin9_1G59980 and ATZin9_1G70640 and ATZin9_2G15290 and ATZin9_2G30920 and ATZin9_3G30300 and ATZin9_4G14790 and ATZin9_5G64690 | -
photosystem II | 2 H2O, water [chloroplast] + 4 H+, proton [chloroplast] + 4 Photon [chloroplast] + 2 Plastoquinone-9 [chloroplast] -> O2, oxygen [chloroplast] + 4 H+, proton [thylakoidLumen] + 2 Plastoquinol-9 [chloroplast] | several | 1.10.3.9 | ATZin9_CG10140 and ATZin9_CG10440 and ATZin9_CG10540 and ATZin9_CG10870 and AtCg00070 and AtCg00080 and AtCg00220 and AtCg00270 and AtCg00300 and AtCg00550 and AtCg00560 and AtCg00570 and AtCg00580 and AtCg00690 and AtCg00700 and ATZin9_1G15510 and ATZin9_1G42340 and ATZin9_1G59980 and ATZin9_1G70640 and ATZin9_2G15290 and ATZin9_2G30920 and ATZin9_3G30300 and ATZin9_4G14790 and ATZin9_5G64690 | -
photosystem II | 2 H2O, water [chloroplast] + 4 H+, proton [chloroplast] + 4 Photon [chloroplast] + 2 Plastoquinone-9 [chloroplast] -> O2, oxygen [chloroplast] + 4 H+, proton [thylakoidLumen] + 2 Plastoquinol-9 [chloroplast] | several | 1.10.3.9 | ATZin9_CG10040 and ATZin9_CG10200 and ATZin9_CG10860 and ATZin9_CG10870 and AtCg00070 and AtCg00080 and AtCg00220 and AtCg00270 and AtCg00300 and AtCg00550 and AtCg00560 and AtCg00570 and AtCg00580 and AtCg00690 and AtCg00700 and ATZin9_1G15510 and ATZin9_1G42340 and ATZin9_1G59980 and ATZin9_1G70640 and ATZin9_2G15290 and ATZin9_2G30920 and ATZin9_3G30300 and ATZin9_4G14790 and ATZin9_5G64690 | -
photosystem II | 2 H2O, water [chloroplast] + 4 H+, proton [chloroplast] + 4 Photon [chloroplast] + 2 Plastoquinone-9 [chloroplast] -> O2, oxygen [chloroplast] + 4 H+, proton [thylakoidLumen] + 2 Plastoquinol-9 [chloroplast] | several | 1.10.3.9 | ATZin9_CG10040 and ATZin9_CG10200 and ATZin9_CG10800 and ATZin9_CG10930 and AtCg00070 and AtCg00080 and AtCg00220 and AtCg00270 and AtCg00300 and AtCg00550 and AtCg00560 and AtCg00570 and AtCg00580 and AtCg00690 and AtCg00700 and ATZin9_1G15510 and ATZin9_1G42340 and ATZin9_1G59980 and ATZin9_1G70640 and ATZin9_2G15290 and ATZin9_2G30920 and ATZin9_3G30300 and ATZin9_4G14790 and ATZin9_5G64690 | -
photosystem II | 2 H2O, water [chloroplast] + 4 H+, proton [chloroplast] + 4 Photon [chloroplast] + 2 Plastoquinone-9 [chloroplast] -> O2, oxygen [chloroplast] + 4 H+, proton [thylakoidLumen] + 2 Plastoquinol-9 [chloroplast] | several | 1.10.3.9 | ATZin9_CG10040 and ATZin9_CG10200 and ATZin9_CG10790 and ATZin9_CG10940 and AtCg00070 and AtCg00080 and AtCg00220 and AtCg00270 and AtCg00300 and AtCg00550 and AtCg00560 and AtCg00570 and AtCg00580 and AtCg00690 and AtCg00700 and ATZin9_1G15510 and ATZin9_1G42340 and ATZin9_1G59980 and ATZin9_1G70640 and ATZin9_2G15290 and ATZin9_2G30920 and ATZin9_3G30300 and ATZin9_4G14790 and ATZin9_5G64690 | -
photosystem II | 2 H2O, water [chloroplast] + 4 H+, proton [chloroplast] + 4 Photon [chloroplast] + 2 Plastoquinone-9 [chloroplast] -> O2, oxygen [chloroplast] + 4 H+, proton [thylakoidLumen] + 2 Plastoquinol-9 [chloroplast] | several | 1.10.3.9 | ATZin9_CG10040 and ATZin9_CG10440 and ATZin9_CG10550 and ATZin9_CG10930 and AtCg00070 and AtCg00080 and AtCg00220 and AtCg00270 and AtCg00300 and AtCg00550 and AtCg00560 and AtCg00570 and AtCg00580 and AtCg00690 and AtCg00700 and ATZin9_1G15510 and ATZin9_1G42340 and ATZin9_1G59980 and ATZin9_1G70640 and ATZin9_2G15290 and ATZin9_2G30920 and ATZin9_3G30300 and ATZin9_4G14790 and ATZin9_5G64690 | -
photosystem II | 2 H2O, water [chloroplast] + 4 H+, proton [chloroplast] + 4 Photon [chloroplast] + 2 Plastoquinone-9 [chloroplast] -> O2, oxygen [chloroplast] + 4 H+, proton [thylakoidLumen] + 2 Plastoquinol-9 [chloroplast] | several | 1.10.3.9 | ATZin9_CG10040 and ATZin9_CG10440 and ATZin9_CG10540 and ATZin9_CG10940 and AtCg00070 and AtCg00080 and AtCg00220 and AtCg00270 and AtCg00300 and AtCg00550 and AtCg00560 and AtCg00570 and AtCg00580 and AtCg00690 and AtCg00700 and ATZin9_1G15510 and ATZin9_1G42340 and ATZin9_1G59980 and ATZin9_1G70640 and ATZin9_2G15290 and ATZin9_2G30920 and ATZin9_3G30300 and ATZin9_4G14790 and ATZin9_5G64690 | -
photosystem II | 2 H2O, water [chloroplast] + 4 H+, proton [chloroplast] + 4 Photon [chloroplast] + 2 Plastoquinone-9 [chloroplast] -> O2, oxygen [chloroplast] + 4 H+, proton [thylakoidLumen] + 2 Plastoquinol-9 [chloroplast] | several | 1.10.3.9 | ATZin9_CG10140 and ATZin9_CG10200 and ATZin9_CG10790 and ATZin9_CG10800 and AtCg00070 and AtCg00080 and AtCg00220 and AtCg00270 and AtCg00300 and AtCg00550 and AtCg00560 and AtCg00570 and AtCg00580 and AtCg00690 and AtCg00700 and ATZin9_1G15510 and ATZin9_1G42340 and ATZin9_1G59980 and ATZin9_1G70640 and ATZin9_2G15290 and ATZin9_2G30920 and ATZin9_3G30300 and ATZin9_4G14790 and ATZin9_5G64690 | -
photosystem II | 2 H2O, water [chloroplast] + 4 H+, proton [chloroplast] + 4 Photon [chloroplast] + 2 Plastoquinone-9 [chloroplast] -> O2, oxygen [chloroplast] + 4 H+, proton [thylakoidLumen] + 2 Plastoquinol-9 [chloroplast] | several | 1.10.3.9 | ATZin9_CG10140 and ATZin9_CG10440 and ATZin9_CG10550 and ATZin9_CG10790 and AtCg00070 and AtCg00080 and AtCg00220 and AtCg00270 and AtCg00300 and AtCg00550 and AtCg00560 and AtCg00570 and AtCg00580 and AtCg00690 and AtCg00700 and ATZin9_1G15510 and ATZin9_1G42340 and ATZin9_1G59980 and ATZin9_1G70640 and ATZin9_2G15290 and ATZin9_2G30920 and ATZin9_3G30300 and ATZin9_4G14790 and ATZin9_5G64690 | -
photosystem II | 2 H2O, water [chloroplast] + 4 H+, proton [chloroplast] + 4 Photon [chloroplast] + 2 Plastoquinone-9 [chloroplast] -> O2, oxygen [chloroplast] + 4 H+, proton [thylakoidLumen] + 2 Plastoquinol-9 [chloroplast] | several | 1.10.3.9 | ATZin9_CG10200 and ATZin9_CG10800 and ATZin9_CG10860 and ATZin9_CG11200 and AtCg00070 and AtCg00080 and AtCg00220 and AtCg00270 and AtCg00300 and AtCg00550 and AtCg00560 and AtCg00570 and AtCg00580 and AtCg00690 and AtCg00700 and ATZin9_1G15510 and ATZin9_1G42340 and ATZin9_1G59980 and ATZin9_1G70640 and ATZin9_2G15290 and ATZin9_2G30920 and ATZin9_3G30300 and ATZin9_4G28790 and ATZin9_5G64690 | -
photosystem II | 2 H2O, water [chloroplast] + 4 H+, proton [chloroplast] + 4 Photon [chloroplast] + 2 Plastoquinone-9 [chloroplast] -> O2, oxygen [chloroplast] + 4 H+, proton [thylakoidLumen] + 2 Plastoquinol-9 [chloroplast] | several | 1.10.3.9 | ATZin9_CG10140 and ATZin9_CG10440 and ATZin9_CG10540 and ATZin9_CG10800 and AtCg00070 and AtCg00080 and AtCg00220 and AtCg00270 and AtCg00300 and AtCg00550 and AtCg00560 and AtCg00570 and AtCg00580 and AtCg00690 and AtCg00700 and ATZin9_1G15510 and ATZin9_1G42340 and ATZin9_1G59980 and ATZin9_1G70640 and ATZin9_2G15290 and ATZin9_2G30920 and ATZin9_3G30300 and ATZin9_4G14790 and ATZin9_5G64690 | -
photosystem II | 2 H2O, water [chloroplast] + 4 H+, proton [chloroplast] + 4 Photon [chloroplast] + 2 Plastoquinone-9 [chloroplast] -> O2, oxygen [chloroplast] + 4 H+, proton [thylakoidLumen] + 2 Plastoquinol-9 [chloroplast] | several | 1.10.3.9 | ATZin9_CG10040 and ATZin9_CG10200 and ATZin9_CG10800 and ATZin9_CG10860 and AtCg00070 and AtCg00080 and AtCg00220 and AtCg00270 and AtCg00300 and AtCg00550 and AtCg00560 and AtCg00570 and AtCg00580 and AtCg00690 and AtCg00700 and ATZin9_1G15510 and ATZin9_1G42340 and ATZin9_1G59980 and ATZin9_1G70640 and ATZin9_2G15290 and ATZin9_2G30920 and ATZin9_3G30300 and ATZin9_4G14790 and ATZin9_5G64690 | -
photosystem II | 2 H2O, water [chloroplast] + 4 H+, proton [chloroplast] + 4 Photon [chloroplast] + 2 Plastoquinone-9 [chloroplast] -> O2, oxygen [chloroplast] + 4 H+, proton [thylakoidLumen] + 2 Plastoquinol-9 [chloroplast] | several | 1.10.3.9 | ATZin9_CG10040 and ATZin9_CG10200 and ATZin9_CG10790 and ATZin9_CG10870 and AtCg00070 and AtCg00080 and AtCg00220 and AtCg00270 and AtCg00300 and AtCg00550 and AtCg00560 and AtCg00570 and AtCg00580 and AtCg00690 and AtCg00700 and ATZin9_1G15510 and ATZin9_1G42340 and ATZin9_1G59980 and ATZin9_1G70640 and ATZin9_2G15290 and ATZin9_2G30920 and ATZin9_3G30300 and ATZin9_4G14790 and ATZin9_5G64690 | -
photosystem II | 2 H2O, water [chloroplast] + 4 H+, proton [chloroplast] + 4 Photon [chloroplast] + 2 Plastoquinone-9 [chloroplast] -> O2, oxygen [chloroplast] + 4 H+, proton [thylakoidLumen] + 2 Plastoquinol-9 [chloroplast] | several | 1.10.3.9 | ATZin9_CG10040 and ATZin9_CG10440 and ATZin9_CG10550 and ATZin9_CG10860 and AtCg00070 and AtCg00080 and AtCg00220 and AtCg00270 and AtCg00300 and AtCg00550 and AtCg00560 and AtCg00570 and AtCg00580 and AtCg00690 and AtCg00700 and ATZin9_1G15510 and ATZin9_1G42340 and ATZin9_1G59980 and ATZin9_1G70640 and ATZin9_2G15290 and ATZin9_2G30920 and ATZin9_3G30300 and ATZin9_4G14790 and ATZin9_5G64690 | -
photosystem II | 2 H2O, water [chloroplast] + 4 H+, proton [chloroplast] + 4 Photon [chloroplast] + 2 Plastoquinone-9 [chloroplast] -> O2, oxygen [chloroplast] + 4 H+, proton [thylakoidLumen] + 2 Plastoquinol-9 [chloroplast] | several | 1.10.3.9 | ATZin9_CG10040 and ATZin9_CG10440 and ATZin9_CG10540 and ATZin9_CG10870 and AtCg00070 and AtCg00080 and AtCg00220 and AtCg00270 and AtCg00300 and AtCg00550 and AtCg00560 and AtCg00570 and AtCg00580 and AtCg00690 and AtCg00700 and ATZin9_1G15510 and ATZin9_1G42340 and ATZin9_1G59980 and ATZin9_1G70640 and ATZin9_2G15290 and ATZin9_2G30920 and ATZin9_3G30300 and ATZin9_4G14790 and ATZin9_5G64690 | -
photosystem II | 2 H2O, water [chloroplast] + 4 H+, proton [chloroplast] + 4 Photon [chloroplast] + 2 Plastoquinone-9 [chloroplast] -> O2, oxygen [chloroplast] + 4 H+, proton [thylakoidLumen] + 2 Plastoquinol-9 [chloroplast] | several | 1.10.3.9 | ATZin9_CG10140 and ATZin9_CG10330 and ATZin9_CG10440 and ATZin9_CG10930 and AtCg00070 and AtCg00080 and AtCg00220 and AtCg00270 and AtCg00300 and AtCg00550 and AtCg00560 and AtCg00570 and AtCg00580 and AtCg00690 and AtCg00700 and ATZin9_1G15510 and ATZin9_1G42340 and ATZin9_1G59980 and ATZin9_1G70640 and ATZin9_2G15290 and ATZin9_2G30920 and ATZin9_3G30300 and ATZin9_4G14790 and ATZin9_5G64690 | -
photosystem II | 2 H2O, water [chloroplast] + 4 H+, proton [chloroplast] + 4 Photon [chloroplast] + 2 Plastoquinone-9 [chloroplast] -> O2, oxygen [chloroplast] + 4 H+, proton [thylakoidLumen] + 2 Plastoquinol-9 [chloroplast] | several | 1.10.3.9 | ATZin9_CG10140 and ATZin9_CG10320 and ATZin9_CG10440 and ATZin9_CG10940 and AtCg00070 and AtCg00080 and AtCg00220 and AtCg00270 and AtCg00300 and AtCg00550 and AtCg00560 and AtCg00570 and AtCg00580 and AtCg00690 and AtCg00700 and ATZin9_1G15510 and ATZin9_1G42340 and ATZin9_1G59980 and ATZin9_1G70640 and ATZin9_2G15290 and ATZin9_2G30920 and ATZin9_3G30300 and ATZin9_4G14790 and ATZin9_5G64690 | -
photosystem II | 2 H2O, water [chloroplast] + 4 H+, proton [chloroplast] + 4 Photon [chloroplast] + 2 Plastoquinone-9 [chloroplast] -> O2, oxygen [chloroplast] + 4 H+, proton [thylakoidLumen] + 2 Plastoquinol-9 [chloroplast] | several | 1.10.3.9 | ATZin9_CG10040 and ATZin9_CG10200 and ATZin9_CG10790 and ATZin9_CG10800 and AtCg00070 and AtCg00080 and AtCg00220 and AtCg00270 and AtCg00300 and AtCg00550 and AtCg00560 and AtCg00570 and AtCg00580 and AtCg00690 and AtCg00700 and ATZin9_1G15510 and ATZin9_1G42340 and ATZin9_1G59980 and ATZin9_1G70640 and ATZin9_2G15290 and ATZin9_2G30920 and ATZin9_3G30300 and ATZin9_4G14790 and ATZin9_5G64690 | -
photosystem II | 2 H2O, water [chloroplast] + 4 H+, proton [chloroplast] + 4 Photon [chloroplast] + 2 Plastoquinone-9 [chloroplast] -> O2, oxygen [chloroplast] + 4 H+, proton [thylakoidLumen] + 2 Plastoquinol-9 [chloroplast] | several | 1.10.3.9 | ATZin9_CG10140 and ATZin9_CG10200 and ATZin9_CG10550 and ATZin9_CG10930 and AtCg00070 and AtCg00080 and AtCg00220 and AtCg00270 and AtCg00300 and AtCg00550 and AtCg00560 and AtCg00570 and AtCg00580 and AtCg00690 and AtCg00700 and ATZin9_1G15510 and ATZin9_1G42340 and ATZin9_1G59980 and ATZin9_1G70640 and ATZin9_2G15290 and ATZin9_2G30920 and ATZin9_3G30300 and ATZin9_4G14790 and ATZin9_5G64690 | -
photosystem II | 2 H2O, water [chloroplast] + 4 H+, proton [chloroplast] + 4 Photon [chloroplast] + 2 Plastoquinone-9 [chloroplast] -> O2, oxygen [chloroplast] + 4 H+, proton [thylakoidLumen] + 2 Plastoquinol-9 [chloroplast] | several | 1.10.3.9 | ATZin9_CG10140 and ATZin9_CG10200 and ATZin9_CG10540 and ATZin9_CG10940 and AtCg00070 and AtCg00080 and AtCg00220 and AtCg00270 and AtCg00300 and AtCg00550 and AtCg00560 and AtCg00570 and AtCg00580 and AtCg00690 and AtCg00700 and ATZin9_1G15510 and ATZin9_1G42340 and ATZin9_1G59980 and ATZin9_1G70640 and ATZin9_2G15290 and ATZin9_2G30920 and ATZin9_3G30300 and ATZin9_4G14790 and ATZin9_5G64690 | -
photosystem II | 2 H2O, water [chloroplast] + 4 H+, proton [chloroplast] + 4 Photon [chloroplast] + 2 Plastoquinone-9 [chloroplast] -> O2, oxygen [chloroplast] + 4 H+, proton [thylakoidLumen] + 2 Plastoquinol-9 [chloroplast] | several | 1.10.3.9 | ATZin9_CG10200 and ATZin9_CG10790 and ATZin9_CG10870 and ATZin9_CG11200 and AtCg00070 and AtCg00080 and AtCg00220 and AtCg00270 and AtCg00300 and AtCg00550 and AtCg00560 and AtCg00570 and AtCg00580 and AtCg00690 and AtCg00700 and ATZin9_1G15510 and ATZin9_1G42340 and ATZin9_1G59980 and ATZin9_1G70640 and ATZin9_2G15290 and ATZin9_2G30920 and ATZin9_3G30300 and ATZin9_4G28790 and ATZin9_5G64690 | -
photosystem II | 2 H2O, water [chloroplast] + 4 H+, proton [chloroplast] + 4 Photon [chloroplast] + 2 Plastoquinone-9 [chloroplast] -> O2, oxygen [chloroplast] + 4 H+, proton [thylakoidLumen] + 2 Plastoquinol-9 [chloroplast] | several | 1.10.3.9 | ATZin9_CG10040 and ATZin9_CG10440 and ATZin9_CG10550 and ATZin9_CG10790 and AtCg00070 and AtCg00080 and AtCg00220 and AtCg00270 and AtCg00300 and AtCg00550 and AtCg00560 and AtCg00570 and AtCg00580 and AtCg00690 and AtCg00700 and ATZin9_1G15510 and ATZin9_1G42340 and ATZin9_1G59980 and ATZin9_1G70640 and ATZin9_2G15290 and ATZin9_2G30920 and ATZin9_3G30300 and ATZin9_4G14790 and ATZin9_5G64690 | -
photosystem II | 2 H2O, water [chloroplast] + 4 H+, proton [chloroplast] + 4 Photon [chloroplast] + 2 Plastoquinone-9 [chloroplast] -> O2, oxygen [chloroplast] + 4 H+, proton [thylakoidLumen] + 2 Plastoquinol-9 [chloroplast] | several | 1.10.3.9 | ATZin9_CG10040 and ATZin9_CG10440 and ATZin9_CG10540 and ATZin9_CG10800 and AtCg00070 and AtCg00080 and AtCg00220 and AtCg00270 and AtCg00300 and AtCg00550 and AtCg00560 and AtCg00570 and AtCg00580 and AtCg00690 and AtCg00700 and ATZin9_1G15510 and ATZin9_1G42340 and ATZin9_1G59980 and ATZin9_1G70640 and ATZin9_2G15290 and ATZin9_2G30920 and ATZin9_3G30300 and ATZin9_4G14790 and ATZin9_5G64690 | -
photosystem II | 2 H2O, water [chloroplast] + 4 H+, proton [chloroplast] + 4 Photon [chloroplast] + 2 Plastoquinone-9 [chloroplast] -> O2, oxygen [chloroplast] + 4 H+, proton [thylakoidLumen] + 2 Plastoquinol-9 [chloroplast] | several | 1.10.3.9 | ATZin9_CG10140 and ATZin9_CG10330 and ATZin9_CG10440 and ATZin9_CG10860 and AtCg00070 and AtCg00080 and AtCg00220 and AtCg00270 and AtCg00300 and AtCg00550 and AtCg00560 and AtCg00570 and AtCg00580 and AtCg00690 and AtCg00700 and ATZin9_1G15510 and ATZin9_1G42340 and ATZin9_1G59980 and ATZin9_1G70640 and ATZin9_2G15290 and ATZin9_2G30920 and ATZin9_3G30300 and ATZin9_4G14790 and ATZin9_5G64690 | -
photosystem II | 2 H2O, water [chloroplast] + 4 H+, proton [chloroplast] + 4 Photon [chloroplast] + 2 Plastoquinone-9 [chloroplast] -> O2, oxygen [chloroplast] + 4 H+, proton [thylakoidLumen] + 2 Plastoquinol-9 [chloroplast] | several | 1.10.3.9 | ATZin9_CG10140 and ATZin9_CG10320 and ATZin9_CG10440 and ATZin9_CG10870 and AtCg00070 and AtCg00080 and AtCg00220 and AtCg00270 and AtCg00300 and AtCg00550 and AtCg00560 and AtCg00570 and AtCg00580 and AtCg00690 and AtCg00700 and ATZin9_1G15510 and ATZin9_1G42340 and ATZin9_1G59980 and ATZin9_1G70640 and ATZin9_2G15290 and ATZin9_2G30920 and ATZin9_3G30300 and ATZin9_4G14790 and ATZin9_5G64690 | -
photosystem II | 2 H2O, water [chloroplast] + 4 H+, proton [chloroplast] + 4 Photon [chloroplast] + 2 Plastoquinone-9 [chloroplast] -> O2, oxygen [chloroplast] + 4 H+, proton [thylakoidLumen] + 2 Plastoquinol-9 [chloroplast] | several | 1.10.3.9 | ATZin9_CG10140 and ATZin9_CG10200 and ATZin9_CG10550 and ATZin9_CG10860 and AtCg00070 and AtCg00080 and AtCg00220 and AtCg00270 and AtCg00300 and AtCg00550 and AtCg00560 and AtCg00570 and AtCg00580 and AtCg00690 and AtCg00700 and ATZin9_1G15510 and ATZin9_1G42340 and ATZin9_1G59980 and ATZin9_1G70640 and ATZin9_2G15290 and ATZin9_2G30920 and ATZin9_3G30300 and ATZin9_4G14790 and ATZin9_5G64690 | -
photosystem II | 2 H2O, water [chloroplast] + 4 H+, proton [chloroplast] + 4 Photon [chloroplast] + 2 Plastoquinone-9 [chloroplast] -> O2, oxygen [chloroplast] + 4 H+, proton [thylakoidLumen] + 2 Plastoquinol-9 [chloroplast] | several | 1.10.3.9 | ATZin9_CG10140 and ATZin9_CG10200 and ATZin9_CG10540 and ATZin9_CG10870 and AtCg00070 and AtCg00080 and AtCg00220 and AtCg00270 and AtCg00300 and AtCg00550 and AtCg00560 and AtCg00570 and AtCg00580 and AtCg00690 and AtCg00700 and ATZin9_1G15510 and ATZin9_1G42340 and ATZin9_1G59980 and ATZin9_1G70640 and ATZin9_2G15290 and ATZin9_2G30920 and ATZin9_3G30300 and ATZin9_4G14790 and ATZin9_5G64690 | -
photosystem II | 2 H2O, water [chloroplast] + 4 H+, proton [chloroplast] + 4 Photon [chloroplast] + 2 Plastoquinone-9 [chloroplast] -> O2, oxygen [chloroplast] + 4 H+, proton [thylakoidLumen] + 2 Plastoquinol-9 [chloroplast] | several | 1.10.3.9 | ATZin9_CG10040 and ATZin9_CG10330 and ATZin9_CG10440 and ATZin9_CG10930 and AtCg00070 and AtCg00080 and AtCg00220 and AtCg00270 and AtCg00300 and AtCg00550 and AtCg00560 and AtCg00570 and AtCg00580 and AtCg00690 and AtCg00700 and ATZin9_1G15510 and ATZin9_1G42340 and ATZin9_1G59980 and ATZin9_1G70640 and ATZin9_2G15290 and ATZin9_2G30920 and ATZin9_3G30300 and ATZin9_4G14790 and ATZin9_5G64690 | -
photosystem II | 2 H2O, water [chloroplast] + 4 H+, proton [chloroplast] + 4 Photon [chloroplast] + 2 Plastoquinone-9 [chloroplast] -> O2, oxygen [chloroplast] + 4 H+, proton [thylakoidLumen] + 2 Plastoquinol-9 [chloroplast] | several | 1.10.3.9 | ATZin9_CG10040 and ATZin9_CG10320 and ATZin9_CG10440 and ATZin9_CG10940 and AtCg00070 and AtCg00080 and AtCg00220 and AtCg00270 and AtCg00300 and AtCg00550 and AtCg00560 and AtCg00570 and AtCg00580 and AtCg00690 and AtCg00700 and ATZin9_1G15510 and ATZin9_1G42340 and ATZin9_1G59980 and ATZin9_1G70640 and ATZin9_2G15290 and ATZin9_2G30920 and ATZin9_3G30300 and ATZin9_4G14790 and ATZin9_5G64690 | -
photosystem II | 2 H2O, water [chloroplast] + 4 H+, proton [chloroplast] + 4 Photon [chloroplast] + 2 Plastoquinone-9 [chloroplast] -> O2, oxygen [chloroplast] + 4 H+, proton [thylakoidLumen] + 2 Plastoquinol-9 [chloroplast] | several | 1.10.3.9 | ATZin9_CG10040 and ATZin9_CG10200 and ATZin9_CG10550 and ATZin9_CG10930 and AtCg00070 and AtCg00080 and AtCg00220 and AtCg00270 and AtCg00300 and AtCg00550 and AtCg00560 and AtCg00570 and AtCg00580 and AtCg00690 and AtCg00700 and ATZin9_1G15510 and ATZin9_1G42340 and ATZin9_1G59980 and ATZin9_1G70640 and ATZin9_2G15290 and ATZin9_2G30920 and ATZin9_3G30300 and ATZin9_4G14790 and ATZin9_5G64690 | -
photosystem II | 2 H2O, water [chloroplast] + 4 H+, proton [chloroplast] + 4 Photon [chloroplast] + 2 Plastoquinone-9 [chloroplast] -> O2, oxygen [chloroplast] + 4 H+, proton [thylakoidLumen] + 2 Plastoquinol-9 [chloroplast] | several | 1.10.3.9 | ATZin9_CG10040 and ATZin9_CG10200 and ATZin9_CG10540 and ATZin9_CG10940 and AtCg00070 and AtCg00080 and AtCg00220 and AtCg00270 and AtCg00300 and AtCg00550 and AtCg00560 and AtCg00570 and AtCg00580 and AtCg00690 and AtCg00700 and ATZin9_1G15510 and ATZin9_1G42340 and ATZin9_1G59980 and ATZin9_1G70640 and ATZin9_2G15290 and ATZin9_2G30920 and ATZin9_3G30300 and ATZin9_4G14790 and ATZin9_5G64690 | -
photosystem II | 2 H2O, water [chloroplast] + 4 H+, proton [chloroplast] + 4 Photon [chloroplast] + 2 Plastoquinone-9 [chloroplast] -> O2, oxygen [chloroplast] + 4 H+, proton [thylakoidLumen] + 2 Plastoquinol-9 [chloroplast] | several | 1.10.3.9 | ATZin9_CG10440 and ATZin9_CG10550 and ATZin9_CG10860 and ATZin9_CG11200 and AtCg00070 and AtCg00080 and AtCg00220 and AtCg00270 and AtCg00300 and AtCg00550 and AtCg00560 and AtCg00570 and AtCg00580 and AtCg00690 and AtCg00700 and ATZin9_1G15510 and ATZin9_1G42340 and ATZin9_1G59980 and ATZin9_1G70640 and ATZin9_2G15290 and ATZin9_2G30920 and ATZin9_3G30300 and ATZin9_4G28790 and ATZin9_5G64690 | -
photosystem II | 2 H2O, water [chloroplast] + 4 H+, proton [chloroplast] + 4 Photon [chloroplast] + 2 Plastoquinone-9 [chloroplast] -> O2, oxygen [chloroplast] + 4 H+, proton [thylakoidLumen] + 2 Plastoquinol-9 [chloroplast] | several | 1.10.3.9 | ATZin9_CG10140 and ATZin9_CG10330 and ATZin9_CG10440 and ATZin9_CG10790 and AtCg00070 and AtCg00080 and AtCg00220 and AtCg00270 and AtCg00300 and AtCg00550 and AtCg00560 and AtCg00570 and AtCg00580 and AtCg00690 and AtCg00700 and ATZin9_1G15510 and ATZin9_1G42340 and ATZin9_1G59980 and ATZin9_1G70640 and ATZin9_2G15290 and ATZin9_2G30920 and ATZin9_3G30300 and ATZin9_4G14790 and ATZin9_5G64690 | -
photosystem II | 2 H2O, water [chloroplast] + 4 H+, proton [chloroplast] + 4 Photon [chloroplast] + 2 Plastoquinone-9 [chloroplast] -> O2, oxygen [chloroplast] + 4 H+, proton [thylakoidLumen] + 2 Plastoquinol-9 [chloroplast] | several | 1.10.3.9 | ATZin9_CG10140 and ATZin9_CG10320 and ATZin9_CG10440 and ATZin9_CG10800 and AtCg00070 and AtCg00080 and AtCg00220 and AtCg00270 and AtCg00300 and AtCg00550 and AtCg00560 and AtCg00570 and AtCg00580 and AtCg00690 and AtCg00700 and ATZin9_1G15510 and ATZin9_1G42340 and ATZin9_1G59980 and ATZin9_1G70640 and ATZin9_2G15290 and ATZin9_2G30920 and ATZin9_3G30300 and ATZin9_4G14790 and ATZin9_5G64690 | -
photosystem II | 2 H2O, water [chloroplast] + 4 H+, proton [chloroplast] + 4 Photon [chloroplast] + 2 Plastoquinone-9 [chloroplast] -> O2, oxygen [chloroplast] + 4 H+, proton [thylakoidLumen] + 2 Plastoquinol-9 [chloroplast] | several | 1.10.3.9 | ATZin9_CG10140 and ATZin9_CG10200 and ATZin9_CG10550 and ATZin9_CG10790 and AtCg00070 and AtCg00080 and AtCg00220 and AtCg00270 and AtCg00300 and AtCg00550 and AtCg00560 and AtCg00570 and AtCg00580 and AtCg00690 and AtCg00700 and ATZin9_1G15510 and ATZin9_1G42340 and ATZin9_1G59980 and ATZin9_1G70640 and ATZin9_2G15290 and ATZin9_2G30920 and ATZin9_3G30300 and ATZin9_4G14790 and ATZin9_5G64690 | -
photosystem II | 2 H2O, water [chloroplast] + 4 H+, proton [chloroplast] + 4 Photon [chloroplast] + 2 Plastoquinone-9 [chloroplast] -> O2, oxygen [chloroplast] + 4 H+, proton [thylakoidLumen] + 2 Plastoquinol-9 [chloroplast] | several | 1.10.3.9 | ATZin9_CG10140 and ATZin9_CG10200 and ATZin9_CG10540 and ATZin9_CG10800 and AtCg00070 and AtCg00080 and AtCg00220 and AtCg00270 and AtCg00300 and AtCg00550 and AtCg00560 and AtCg00570 and AtCg00580 and AtCg00690 and AtCg00700 and ATZin9_1G15510 and ATZin9_1G42340 and ATZin9_1G59980 and ATZin9_1G70640 and ATZin9_2G15290 and ATZin9_2G30920 and ATZin9_3G30300 and ATZin9_4G14790 and ATZin9_5G64690 | -
photosystem II | 2 H2O, water [chloroplast] + 4 H+, proton [chloroplast] + 4 Photon [chloroplast] + 2 Plastoquinone-9 [chloroplast] -> O2, oxygen [chloroplast] + 4 H+, proton [thylakoidLumen] + 2 Plastoquinol-9 [chloroplast] | several | 1.10.3.9 | ATZin9_CG10140 and ATZin9_CG10440 and ATZin9_CG10540 and ATZin9_CG10550 and AtCg00070 and AtCg00080 and AtCg00220 and AtCg00270 and AtCg00300 and AtCg00550 and AtCg00560 and AtCg00570 and AtCg00580 and AtCg00690 and AtCg00700 and ATZin9_1G15510 and ATZin9_1G42340 and ATZin9_1G59980 and ATZin9_1G70640 and ATZin9_2G15290 and ATZin9_2G30920 and ATZin9_3G30300 and ATZin9_4G14790 and ATZin9_5G64690 | -
photosystem II | 2 H2O, water [chloroplast] + 4 H+, proton [chloroplast] + 4 Photon [chloroplast] + 2 Plastoquinone-9 [chloroplast] -> O2, oxygen [chloroplast] + 4 H+, proton [thylakoidLumen] + 2 Plastoquinol-9 [chloroplast] | several | 1.10.3.9 | ATZin9_CG10040 and ATZin9_CG10330 and ATZin9_CG10440 and ATZin9_CG10860 and AtCg00070 and AtCg00080 and AtCg00220 and AtCg00270 and AtCg00300 and AtCg00550 and AtCg00560 and AtCg00570 and AtCg00580 and AtCg00690 and AtCg00700 and ATZin9_1G15510 and ATZin9_1G42340 and ATZin9_1G59980 and ATZin9_1G70640 and ATZin9_2G15290 and ATZin9_2G30920 and ATZin9_3G30300 and ATZin9_4G14790 and ATZin9_5G64690 | -
photosystem II | 2 H2O, water [chloroplast] + 4 H+, proton [chloroplast] + 4 Photon [chloroplast] + 2 Plastoquinone-9 [chloroplast] -> O2, oxygen [chloroplast] + 4 H+, proton [thylakoidLumen] + 2 Plastoquinol-9 [chloroplast] | several | 1.10.3.9 | ATZin9_CG10040 and ATZin9_CG10320 and ATZin9_CG10440 and ATZin9_CG10870 and AtCg00070 and AtCg00080 and AtCg00220 and AtCg00270 and AtCg00300 and AtCg00550 and AtCg00560 and AtCg00570 and AtCg00580 and AtCg00690 and AtCg00700 and ATZin9_1G15510 and ATZin9_1G42340 and ATZin9_1G59980 and ATZin9_1G70640 and ATZin9_2G15290 and ATZin9_2G30920 and ATZin9_3G30300 and ATZin9_4G14790 and ATZin9_5G64690 | -
photosystem II | 2 H2O, water [chloroplast] + 4 H+, proton [chloroplast] + 4 Photon [chloroplast] + 2 Plastoquinone-9 [chloroplast] -> O2, oxygen [chloroplast] + 4 H+, proton [thylakoidLumen] + 2 Plastoquinol-9 [chloroplast] | several | 1.10.3.9 | ATZin9_CG10040 and ATZin9_CG10200 and ATZin9_CG10550 and ATZin9_CG10860 and AtCg00070 and AtCg00080 and AtCg00220 and AtCg00270 and AtCg00300 and AtCg00550 and AtCg00560 and AtCg00570 and AtCg00580 and AtCg00690 and AtCg00700 and ATZin9_1G15510 and ATZin9_1G42340 and ATZin9_1G59980 and ATZin9_1G70640 and ATZin9_2G15290 and ATZin9_2G30920 and ATZin9_3G30300 and ATZin9_4G14790 and ATZin9_5G64690 | -
photosystem II | 2 H2O, water [chloroplast] + 4 H+, proton [chloroplast] + 4 Photon [chloroplast] + 2 Plastoquinone-9 [chloroplast] -> O2, oxygen [chloroplast] + 4 H+, proton [thylakoidLumen] + 2 Plastoquinol-9 [chloroplast] | several | 1.10.3.9 | ATZin9_CG10040 and ATZin9_CG10200 and ATZin9_CG10540 and ATZin9_CG10870 and AtCg00070 and AtCg00080 and AtCg00220 and AtCg00270 and AtCg00300 and AtCg00550 and AtCg00560 and AtCg00570 and AtCg00580 and AtCg00690 and AtCg00700 and ATZin9_1G15510 and ATZin9_1G42340 and ATZin9_1G59980 and ATZin9_1G70640 and ATZin9_2G15290 and ATZin9_2G30920 and ATZin9_3G30300 and ATZin9_4G14790 and ATZin9_5G64690 | -
photosystem II | 2 H2O, water [chloroplast] + 4 H+, proton [chloroplast] + 4 Photon [chloroplast] + 2 Plastoquinone-9 [chloroplast] -> O2, oxygen [chloroplast] + 4 H+, proton [thylakoidLumen] + 2 Plastoquinol-9 [chloroplast] | several | 1.10.3.9 | ATZin9_CG10140 and ATZin9_CG10200 and ATZin9_CG10330 and ATZin9_CG10930 and AtCg00070 and AtCg00080 and AtCg00220 and AtCg00270 and AtCg00300 and AtCg00550 and AtCg00560 and AtCg00570 and AtCg00580 and AtCg00690 and AtCg00700 and ATZin9_1G15510 and ATZin9_1G42340 and ATZin9_1G59980 and ATZin9_1G70640 and ATZin9_2G15290 and ATZin9_2G30920 and ATZin9_3G30300 and ATZin9_4G14790 and ATZin9_5G64690 | -

Subsystem: Lightreactions